One subsystem of AAA028A23 (joshamilton/Hamilton_acI_2017), a genome-scale metabolic model of an organism or community that the file does not name: 18 reactions and 16 genes.
The model file names no subsystems; reactions are grouped by the subsystem or pathway that their identifiers have in BiGG, VMH, KEGG or MetaCyc, so a group may be only a fragment of its pathway.

1. Carbamoyl-phosphate:L-aspartate carbamoyltransferase, EC 2.1.3.2
   L-Aspartate + Carbamoylphosphate => N-Carbamoyl-L-aspartate  (cytosol)
   Genes: AAA028A23_CDS_865

2. (S)-Dihydroorotate amidohydrolase, EC 3.5.2.3
   S-Dihydroorotate <=> N-Carbamoyl-L-aspartate  (cytosol)
   Genes: AAA028A23_CDS_866

3. ATP:thymidine 5'-phosphotransferase, EC 2.7.1.21
   Thymidine <=> dTMP  (cytosol)
   Genes: AAA028A23_CDS_889

4. Cytidine aminohydrolase, EC 3.5.4.5
   Cytidine => Uridine  (cytosol)
   Genes: AAA028A23_CDS_1015

5. (S)-Dihydroorotate:oxygen oxidoreductase, EC 1.3.3.1, 1.3.98.1
   S-Dihydroorotate => Orotate  (cytosol)
   Genes: AAA028A23_CDS_869 and AAA028A23_CDS_870

6. Orotidine-5'-phosphate:pyrophosphate phosphoribosyltransferase, EC 2.4.2.10
   PRPP + Orotate => Orotidylic acid  (cytosol)
   Genes: AAA028A23_CDS_1486

7. Orotidine-5'-phosphate carboxy-lyase, EC 4.1.1.23
   Orotidylic acid => UMP  (cytosol)
   Genes: AAA028A23_CDS_871

8. Deoxycytidine aminohydrolase, EC 3.5.4.14, 3.5.4.5
   Deoxycytidine => Deoxyuridine  (cytosol)
   Genes: AAA028A23_CDS_1015

9. ATP:deoxyuridine 5'-phosphotransferase, EC 2.7.1.21
   Deoxyuridine <=> dUMP  (cytosol)
   Genes: AAA028A23_CDS_889

10. deoxyuridine:orthophosphate 2-deoxy-D-ribosyltransferase, EC 2.4.2.1, 2.4.2.23, 2.4.2.3
   Deoxyuridine <=> Uracil + deoxyribose-1-phosphate  (cytosol)
   Genes: AAA028A23_CDS_1008

11. UMP:pyrophosphate phosphoribosyltransferase, EC 2.4.2.9
   Uracil + PRPP => UMP  (cytosol)
   Genes: AAA028A23_CDS_864 and AAA028A23_CDS_864

12. Uracil hydro-lyase (adding D-ribose 5-phosphate), EC 3.2.-.-, 4.2.1.70
   Uracil + ribose-5-phosphate => Pseudouridine 5'-phosphate  (cytosol)
   Genes: (unknown gene and AAA028A23_CDS_1051) or unknown genes and AAA028A23_CDS_920)

13. Thymidine:orthophosphate deoxyribosyltransferase, EC 2.4.2.2, 2.4.2.4
   Thymidine <=> Thymine + deoxyribose-1-phosphate  (cytosol)
   Genes: AAA028A23_CDS_1014

14. dCTP aminohydrolase, EC 3.5.4.13
   dCTP => dUTP  (cytosol)
   Genes: AAA028A23_CDS_1465

15. TRDR, EC 1.6.4.5, 1.8.1.9
   trdox <=> trdrd  (cytosol)
   Genes: AAA028A23_CDS_1526

16. UTP:ammonia ligase(ADP-forming), EC 6.3.4.2
   UTP <=> CTP  (cytosol)
   Genes: AAA028A23_CDS_926

17. CTP aminohydrolase, EC 3.5.4.13
   CTP => UTP  (cytosol)
   Genes: AAA028A23_CDS_1465

18. UTP:ammonia ligase(ADP-forming), EC 6.3.4.2
   UTP => CTP  (cytosol)
   Genes: AAA028A23_CDS_926

Subsystem: Pyrimidine metabolism